One subsystem of bacIII-FNE-F8 (celawson87/reverseEcology), a genome-scale metabolic model of an organism or community that the file does not name: 3 reactions and 3 genes.
The model file names no subsystems; reactions are grouped by the subsystem or pathway that their identifiers have in BiGG, VMH, KEGG or MetaCyc, so a group may be only a fragment of its pathway.

1. 6-Carboxyhexanoyl-CoA:L-alanine C-carboxyhexanoyltransferase, EC 2.3.1.47
   L-Alanine + H+ + Pimeloyl-CoA => CoA + CO2 + 8-Amino-7-oxononanoate  (cytosol)
   Genes: bacIII-FNE-F8_CDS_6302

2. S-Adenosyl-L-methionine:8-amino-7-oxononanoate aminotransferase, EC 2.6.1.62
   S-Adenosyl-L-methionine + 8-Amino-7-oxononanoate <=> 7-8-Diaminononanoate + S-Adenosyl-4-methylthio-2-oxobutanoate  (cytosol)
   Genes: bacIII-FNE-F8_CDS_6304

3. 7,8-Diaminononanoate:carbon-dioxide cyclo-ligase, EC 6.3.3.3
   ATP + CO2 + 7-8-Diaminononanoate => ADP + Phosphate + 3 H+ + Dethiobiotin  (cytosol)
   Genes: bacIII-FNE-F8_CDS_6303

Genes: bacIII-FNE-F8_CDS_6302, bacIII-FNE-F8_CDS_6303, bacIII-FNE-F8_CDS_6304

Subsystem: Biotin metabolism